allOutput (diCenzo-GC/S_meliloti_pSymA_swapping): Reactions with no subsystem (part 1 of 3)
Organism: an organism or community that the file does not name
453 reactions and 366 genes.

- H2O + 2-Acyl-sn-glycero-3-phosphoglycerol octadec-11-enoyl <-> H+ + octadecenoate + Glycerophosphoglycerol in the cytosol. Lysophospholipase L2 (2-acylglycerophosphoglycerol, n-C18:1) (EC 3.1.1.5), encoded by smc04041 or smc02818.
- H2O + 1-Acyl-sn-glycero-3-phosphoglycerol hexadec-9-enoyl <-> H+ + Glycerophosphoglycerol + hexadecenoate in the cytosol. Lysophospholipase L1 (2-acylglycerophosphoglycerol, n-C16:1) (periplasm) (EC 3.1.1.5), encoded by smc04041 or smc02818.
- H2O + 1-Acyl-sn-glycero-3-phosphoglycerol octadec-11-enoyl <-> H+ + octadecenoate + Glycerophosphoglycerol in the cytosol. Lysophospholipase L1 (2-acylglycerophosphoglycerol, n-C18:1) (periplasm) (EC 3.1.1.5), encoded by smc04041 or smc02818.
- H2O + 1-Acyl-sn-glycero-3-phosphoglycerol tetradec-7-enoyl <-> H+ + Glycerophosphoglycerol + tetradecenoate in the cytosol. Lysophospholipase L1 (2-acylglycerophosphoglycerol, n-C14:1) (periplasm) (EC 3.1.1.5), encoded by smc04041 or smc02818.
- H2O + Glycerophosphoglycerol -> Glycerol-3-phosphate + Glycerol in the cytosol. Glycerophosphodiester phosphodiesterase (Glycerophosphoglycerol) (EC 3.1.4.46), encoded by smc00620 or smc02104 or smc03129 or smc02646.
- H2O + 1-hexadec-9-enoyl-sn-glycerol 3-phosphate <-> H+ + hexadecenoate + Glycerol-3-phosphate in the cytosol. Lysophospholipase L1 (2-acylglycerophosphotidate, n-C16:1) (periplasm) (EC 3.1.1.5), encoded by smc04041 or smc02818.
- H2O + 2-octadec-11-enoyl-sn-glycerol 3-phosphate <-> H+ + octadecenoate + Glycerol-3-phosphate in the cytosol. Lysophospholipase L2 (2-acylglycerophosphotidate, n-C18:1) (EC 3.1.1.5), encoded by smc04041 or smc02818.
- Glycerol-3-phosphate + CDP-1,2-diisoheptadecanoylglycerol <-> CMP + Diisoheptadecanoylphosphatidylglycerophosphate in the cytosol. isoheptadecanoyl-CDPdiacylglycerol:sn-glycerol-3-phosphate 3-phosphatidyltransferase (EC 2.7.8.5), encoded by smc02159 or smc00601.
- H2O + Diisoheptadecanoylphosphatidylglycerophosphate -> H+ + Phosphate + Diisoheptadecanoylphosphatidylglycerol in the cytosol. isoheptadecanoyl-Phosphatidylglycerophosphate phosphohydrolase (EC 3.1.3.27), encoded by smc04406.
- 2 Diisoheptadecanoylphosphatidylglycerol <-> Glycerol + Isoheptadecanoylcardiolipin (B. subtilis) in the cytosol. isoheptadecanoyl-cardiolipin synthase, encoded by smc02076 or smc04448.
- 2 Diisopentadecanoylphosphatidylglycerol <-> Isopentadecanoylcardiolipin (B. subtilis) + Glycerol in the cytosol. isopentadecanoyl-cardiolipin synthase, encoded by smc02076 or smc04448.
- 2 Phosphatidylglycerol dihexadecanoyl <-> Glycerol + Palmitoylcardiolipin (B. subtilis) in the cytosol. palmitoyl-cardiolipin synthase, encoded by smc02076 or smc04448.
- 2 Dianteisoheptadecanoylphosphatidylglycerol <-> Glycerol + Anteisoheptadecanoylcardiolipin (B. subtilis) in the cytosol. anteisoheptadecanoyl-cardiolipin synthase, encoded by smc02076 or smc04448.
- 2 Dianteisopentadecanoylphosphatidylglycerol <-> Glycerol + Anteisopentadecanoylcardiolipin (B. subtilis) in the cytosol. anteisopentadecanoyl-cardiolipin synthase, encoded by smc02076 or smc04448.
- 2 Phosphatidylglycerol ditetradecanoyl <-> Glycerol + Myristoylcardiolipin (B. subtilis) in the cytosol. myristoyl-cardiolipin synthase, encoded by smc02076 or smc04448.
- 2 Diisohexadecanoylphosphatidylglycerol <-> Glycerol + Isohexadecanoylcardiolipin (B. subtilis) in the cytosol. isohexadecanoyl-cardiolipin synthase, encoded by smc02076 or smc04448.
- 2 Diisotetradecanoylphosphatidylglycerol <-> Glycerol + Isotetradecanoylcardiolipin (B. subtilis) in the cytosol. isotetradecanoyl-cardiolipin synthase, encoded by smc02076 or smc04448.
- 2 Phosphatidylglycerol dioctadecanoyl <-> Glycerol + Stearoylcardiolipin (B. subtilis) in the cytosol. stearoyl-cardiolipin synthase, encoded by smc02076 or smc04448.
- 2 Phosphatidylglycerol dioctadec-11-enoyl <-> Glycerol + cardiolipin tetraoctadec-11-enoyl in the cytosol. cardiolipin synthase (periplasmic, n-C18:1), encoded by smc02076.
- 0.0001 CoA + 0.0001 NADH + 0.0001 NAD + 0.0001 NADP + 0.0001 NADPH + 0.0001 Pyridoxal phosphate + 0.0001 Mg + 0.0001 fe3 + 0.0001 Fe2+ + 0.0001 K+ + 0.0001 Zn2+ + 0.0177509 Peptidoglycan polymer (n subunits) + 0.0001 Ubiquinone-8 + 0.0001 GSH + 5.2742e-05 Spermidine + 0.0001 Mn2+ + 0.0001 Tetrahydrofolate + 0.0001 FAD + 0.0001 FADH2 + 0.0001 TPP + 0.0128985 Phosphatidylglycerol dioctadec-11-enoyl + 0.0001 5-10-Methylenetetrahydrofolate + 0.000263561 Putrescine + 0.0001 PAN + 0.02467 Glycogen + 0.0001 Calomide + 0.0001 Co2+ + 0.0001 Folate + 0.00330731 1,2-Diacyl-sn-glycerol dioctadec-11-enoyl + 0.0001 Riboflavin + 0.0435245 phosphatidylethanolamine dioctadec-11-enoyl + 0.0001 Na+ + 0.0001 BIOT + 0.0001 Holo-[carboxylase] + 0.0001 Oxidized glutathione + 0.0001 Ca2+ + 0.00718533 core oligosaccharide lipid A + 0.00272529 cardiolipin tetraoctadec-11-enoyl + 0.0973693 Lecithin + 0.0033778 Ornithine lipid + 1.02219 Poly-beta-hydroxybutyrate + 0.0249187 n subunits low molecular weight succinoglycan + 0.00622968 n subunits high molecular weight succinoglycan + 0.000906123 DNA + 0.00229662 RNA + 0.000454581 Protein -> 0.0177509 Peptidoglycan polymer (n-1 subunits) + 0.02467 glycogen(n-1) + Biomass + 1.02219 ((R)-3-Hydroxybutanoyl)(n-2) + 0.0249187 n-1 subunits low molecular weight succinoglycan + 0.00622968 n-1 subunits high molecular weight succinoglycan in the cytosol. Bulk soil biomass reaction, no gene assigned.
- 2 (R)-3-Hydroxybutanoyl-CoA + ((R)-3-Hydroxybutanoyl)(n-2) <-> 2 CoA + Poly-beta-hydroxybutyrate in the cytosol. poly-beta-hydroxybutyrate synthesis (EC 2.3.1.-), encoded by smc00296.
- 0.0177509 Peptidoglycan polymer (n subunits) + 5.2742e-05 Spermidine + 0.0128985 Phosphatidylglycerol dioctadec-11-enoyl + 0.000263561 Putrescine + 0.02467 Glycogen + 0.00330731 1,2-Diacyl-sn-glycerol dioctadec-11-enoyl + 0.0435245 phosphatidylethanolamine dioctadec-11-enoyl + 0.00718533 core oligosaccharide lipid A + 0.00272529 cardiolipin tetraoctadec-11-enoyl + 0.0973693 Lecithin + 0.0033778 Ornithine lipid + 1.02219 Poly-beta-hydroxybutyrate + 0.0498374 n subunits low molecular weight succinoglycan + 0.0124594 n subunits high molecular weight succinoglycan + 0.000906123 DNA + 0.00229662 RNA + 0.000454581 Protein + 0.000892701 Nod factor -> 0.0177509 Peptidoglycan polymer (n-1 subunits) + 0.02467 glycogen(n-1) + Biomass + 1.02219 ((R)-3-Hydroxybutanoyl)(n-2) + 0.0498374 n-1 subunits low molecular weight succinoglycan + 0.0124594 n-1 subunits high molecular weight succinoglycan in the cytosol. Rhizosphere soil biomass reaction, no gene assigned.
- ADPglucose + glycogen(n-1) <-> ADP + Glycogen in the cytosol. glycogen synthase (ADPGlc) (EC 2.4.1.21), encoded by smc03924 or smb20704.
- H+ + Phosphate + Glycogen <-> Glucose-1-phosphate + glycogen(n-1) in the cytosol. cpd00155 phosphorylase, encoded by smc04460.
- 3 H+ [cytosol] + L-Arginine [cytosol] + L-Alanine [cytosol] + L-Aspartate [cytosol] + Palmitate [cytosol] + Glycogen [cytosol] + 0.01 Symbiosis cofactors [cytosol] + Fixed ammonia [cytosol] -> glycogen(n-1) [cytosol] + L-Aspartate [extracellular space] + Fixed ammonia [extracellular space] + L-Alanine [extracellular space]. Nitrogen fixing symbiosis reaction, no gene assigned.
- Peptidoglycan polymer (n-1 subunits) + Undecaprenyl-diphospho-N-acetylmuramoyl--N-acetylglucosamine-L-ala-D-glu-meso-2-6-diaminopimeloyl-D-ala-D-ala <-> Bactoprenyl diphosphate + Peptidoglycan polymer (n subunits) in the cytosol. Peptidoglycan subunit synthesis, encoded by smc02856 or sma1905 or smc00122 or sma2294 or smc01334 or smb21297.
- EPSI intermediate - 1 galactose 7 glucose 1 acetyl 1 succinyl 1 pyruvate + n-1 subunits high molecular weight succinoglycan -> Bactoprenyl diphosphate + n subunits high molecular weight succinoglycan in the cytosol. HMW Succinoglycan biosynthesis, encoded by smb20961 and smb20944.
- n-1 subunits low molecular weight succinoglycan + n subunits high molecular weight succinoglycan -> n subunits low molecular weight succinoglycan + n-1 subunits high molecular weight succinoglycan in the cytosol. HMW Succinoglycan cleavage, encoded by smb20955 or smb20932.
- EPSI intermediate - 1 galactose 7 glucose 1 acetyl 1 succinyl 1 pyruvate + n-1 subunits low molecular weight succinoglycan -> Bactoprenyl diphosphate + n subunits low molecular weight succinoglycan in the cytosol. LMW Succinoglycan biosynthesis, encoded by smb20961 and smb20950.
- fa12coa + Glycerol-3-phosphate -> 1-anteisoheptadecanoyl-sn-glycerol 3-phosphate + CoA in the cytosol. anteisoheptadecanoyl-glycerol-3-phosphate O-acyltransferase (EC 2.3.1.15), encoded by smc01362 and smc01784.
- 1-anteisoheptadecanoyl-sn-glycerol 3-phosphate + fa12coa -> 1,2-dianteisoheptadecanoyl-sn-glycerol 3-phosphate + CoA in the cytosol. anteisoheptadecanoyl-1-acylglycerol-3-phosphate O-acyltransferase (EC 2.3.1.51), encoded by smc02158 or smc01116.
- 1,2-dianteisoheptadecanoyl-sn-glycerol 3-phosphate + CTP <-> PPi + CDP-1,2-dianteisoheptadecanoylglycerol in the cytosol. anteisoheptadecanoyl-phosphatidate cytidylyltransferase (EC 2.7.7.41), encoded by smc02157 or smc02096.
- L-Serine + CDP-1,2-dianteisoheptadecanoylglycerol -> H+ + CMP + Dianteisoheptadecanoylphosphatidylserine in the cytosol. anteisoheptadecanoyl-CDPdiacylglycerol-serine O-phosphatidyltransferase (EC 2.7.8.8), encoded by smc00552.
- 2 H+ + Dianteisoheptadecanoylphosphatidylserine <-> CO2 + Dianteisoheptadecanoylphosphatidylethanolamine in the cytosol. anteisoheptadecanoyl-phosphatidylserine decarboxylase (EC 4.1.1.65), encoded by smc00551.
- Glycerol-3-phosphate + CDP-1,2-dianteisoheptadecanoylglycerol <-> CMP + Dianteisoheptadecanoylphosphatidylglycerophosphate in the cytosol. anteisoheptadecanoyl-CDPdiacylglycerol:sn-glycerol-3-phosphate 3-phosphatidyltransferase (EC 2.7.8.5), encoded by smc02159 or smc00601.
- H2O + Dianteisoheptadecanoylphosphatidylglycerophosphate -> H+ + Phosphate + Dianteisoheptadecanoylphosphatidylglycerol in the cytosol. anteisoheptadecanoyl-Phosphatidylglycerophosphate phosphohydrolase (EC 3.1.3.27), encoded by smc04406.
- ATP + 1,2-Dianteisoheptadecanoyl-sn-glycerol <-> ADP + 1,2-dianteisoheptadecanoyl-sn-glycerol 3-phosphate in the cytosol. anteisoheptadecanoyl-Diacylglycerol kinase (EC 2.7.1.107), encoded by smc04213.
- H2O + 2-octadecanoyl-sn-glycerol 3-phosphate <-> H+ + Glycerol-3-phosphate + ocdca in the cytosol. Lysophospholipase L2 (2-acylglycerophosphotidate, n-C18:0) (EC 3.1.1.5), encoded by smc04041 or smc02818.
- Glycerol-3-phosphate + Myristoyl-CoA -> CoA + 1-tetradecanoyl-sn-glycerol 3-phosphate in the cytosol. myristoyl-glycerol-3-phosphate O-acyltransferase (EC 2.3.1.15), encoded by smc01362 and smc01784.
- 1-tetradecanoyl-sn-glycerol 3-phosphate + Myristoyl-CoA -> CoA + 1,2-ditetradecanoyl-sn-glycerol 3-phosphate in the cytosol. myristoyl-1-acylglycerol-3-phosphate O-acyltransferase (EC 2.3.1.51), encoded by smc02158 or smc01116.
- ATP + 1,2-Diacyl-sn-glycerol ditetradecanoyl <-> ADP + 1,2-ditetradecanoyl-sn-glycerol 3-phosphate in the cytosol. diacylglycerol kinase (n-C14:0) (EC 2.7.1.107), encoded by smc04213.
- CTP + 1,2-ditetradecanoyl-sn-glycerol 3-phosphate <-> PPi + CDP-1,2-ditetradecanoylglycerol in the cytosol. CDP-diacylglycerol synthetase (n-C14:0) (EC 2.7.7.41), encoded by smc02157 or smc02096.
- L-Serine + CDP-1,2-ditetradecanoylglycerol -> H+ + CMP + phosphatidylserine ditetradecanoyl in the cytosol. Phosphatidylserine syntase (n-C14:0) (EC 2.7.8.8), encoded by smc00552.
- 2 H+ + phosphatidylserine ditetradecanoyl <-> CO2 + phosphatidylethanolamine ditetradecanoyl in the cytosol. Phosphatidylserine decarboxylase (n-C14:0) (EC 4.1.1.65), encoded by smc00551.
- Glycerol-3-phosphate + CDP-1,2-ditetradecanoylglycerol <-> CMP + Phosphatidylglycerophosphate ditetradecanoyl in the cytosol. Phosphatidylglycerol synthase (n-C14:0) (EC 2.7.8.5), encoded by smc02159 or smc00601.
- H2O + Phosphatidylglycerophosphate ditetradecanoyl -> H+ + Phosphate + Phosphatidylglycerol ditetradecanoyl in the cytosol. phosphatidylglycerol phosphate phosphatase (n-C14:0) (EC 3.1.3.27), encoded by smc04406.
- 1-tetradecanoyl-sn-glycerol 3-phosphate + Myristoyl-ACP <-> ACP + 1,2-ditetradecanoyl-sn-glycerol 3-phosphate in the cytosol. 1-tetradecanoyl-sn-glycerol 3-phosphate O-acyltransferase (n-C14:0) (EC 2.3.1.51), encoded by smc02158 or smc01116.
- Octadecanoyl-ACP + 1-octadecanoyl-sn-glycerol 3-phosphate <-> ACP + 1,2-dioctadecanoyl-sn-glycerol 3-phosphate in the cytosol. 1-octadecanoyl-sn-glycerol 3-phosphate O-acyltransferase (n-C18:0) (EC 2.3.1.51), encoded by smc02158 or smc01116.
- ACP + Isovaleryl-CoA -> CoA + isovaleryl-ACP in the cytosol. 3-methylbutanoyl-CoA:[acyl-carrier-protein] transferase (EC 2.3.1.0), encoded by unknown gene.
- H+ + Malonyl-acyl-carrierprotein- + isovaleryl-ACP -> CO2 + ACP + 5-methyl-3-oxo-hexanoyl-ACP in the cytosol. 3-methylbutanoyl-ACP:malonyl-[acyl-carrier-protein] C-acyltransferase (decarboxylating) (EC 2.3.1.0), encoded by (smc01785 and (smc00574 or smc04273 or smc04275)) or smc00327.
- 7 CO2 + 8 H2O + 16 NADP + 7 ACP + Octadecanoyl-ACP -> 23 H+ + 16 NADPH + 7 Malonyl-acyl-carrierprotein- + Acetoacetyl-ACP in the cytosol. C180SN, encoded by unknown gene.
- H+ + hexadecanoyl-acp + Malonyl-acyl-carrierprotein- -> CO2 + ACP + 3-Oxooctodecanoyl-ACP in the cytosol. 3-Oxooctodecanoyl-ACP:malonyl-[acyl-carrier-protein] C-acyltransferase (decarboxylating) (EC 2.3.1.0), encoded by (smc01785 and (smc00574 or smc04273 or smc04275)) or smc00327.
- ACP + 2-Methylbutyryl-CoA -> CoA + 2-methylbutyryl-ACP in the cytosol. 2-methylbutanoyl-CoA:[acyl-carrier-protein] transferase (EC 2.3.1.0), encoded by smc00571.
- H+ + Malonyl-acyl-carrierprotein- + 2-methylbutyryl-ACP -> CO2 + ACP + 4-methyl-3-oxo-hexanoyl-ACP in the cytosol. 4-methyl-3-oxo-hexanoyl-ACP:malonyl-[acyl-carrier-protein] C-acyltransferase (decarboxylating) (EC 2.3.1.0), encoded by (smc01785 and (smc00574 or smc04273 or smc04275)) or smc00327.
- H+ + ATP + ACP + tetradecenoate -> PPi + AMP + Tetradecenoyl-ACP in the cytosol. acyl-[acyl-carrier-protein] synthetase  (n-C14:1) (EC 6.2.1.20), encoded by unknown gene.
- Glycerol-3-phosphate + Tetradecenoyl-ACP -> ACP + 1-tetradec-7-enoyl-sn-glycerol 3-phosphate in the cytosol. glycerol-3-phosphate acyltransferase (C14:1) (EC 2.3.1.15), encoded by smc01362 and smc01784.
- trans-2-cis-9-palmitoleoyl-[acyl-carrier protein] + Acetylated, deacetylated tetra-GlcNac <-> ACP + Acylated, acetylated, deacetylated tetra-GlcNac in the cytosol. Nod factor acyltransferase, encoded by sma0869.
- Ornithine + 3-Hydroxyoctodecanoyl-ACP <-> ACP + Lyso-ornithine lipid in the cytosol. Lyso-ornithine lipid biosynthesis, encoded by smc01127.
- trans-Octodec-2-enoyl-ACP + Lyso-ornithine lipid <-> ACP + Ornithine lipid in the cytosol. Ornithine lipid biosynthesis, encoded by smc01116.
- H+ + ATP + octadecenoate + ACP <-> PPi + AMP + Octadecenoyl-ACP in the cytosol. acyl-[acyl-carrier-protein] synthetase  (n-C18:1) (EC 6.2.1.20), encoded by unknown gene.
- 1-octadec-11-enoyl-sn-glycerol 3-phosphate + Octadecenoyl-ACP -> ACP + 1,2-dioctadec-11-enoyl-sn-glycerol 3-phosphate in the cytosol. 1-octadec-7-enoyl-sn-glycerol 3-phosphate O-acyltransferase (n-C18:1) (EC 2.3.1.51), encoded by smc02158 or smc01116.
- CTP + 1,2-dioctadec-11-enoyl-sn-glycerol 3-phosphate <-> PPi + CDP-1,2-dioctadec-11-enoylglycerol in the cytosol. CDP-diacylglycerol synthetase (n-C18:1) (EC 2.7.7.41), encoded by smc02157 or smc02096.
- Glycerol-3-phosphate + CDP-1,2-dioctadec-11-enoylglycerol <-> CMP + Phosphatidylglycerophosphate dioctadec-11-enoyl in the cytosol. Phosphatidylglycerol synthase (n-C18:1) (EC 2.7.8.5), encoded by smc02159 or smc00601.
- H2O + Phosphatidylglycerophosphate dioctadec-11-enoyl -> H+ + Phosphate + Phosphatidylglycerol dioctadec-11-enoyl in the cytosol. phosphatidylglycerol phosphate phosphatase (n-C18:1) (EC 3.1.3.27), encoded by smc04406.
- L-Serine + CDP-1,2-dioctadec-11-enoylglycerol -> H+ + CMP + phosphatidylserine dioctadec-11-enoyl in the cytosol. Phosphatidylserine syntase (n-C18:1) (EC 2.7.8.8), encoded by smc00552.
- 2 H+ + phosphatidylserine dioctadec-11-enoyl <-> CO2 + phosphatidylethanolamine dioctadec-11-enoyl in the cytosol. Phosphatidylserine decarboxylase (n-C18:1) (EC 4.1.1.65), encoded by smc00551.
- S-Adenosyl-L-methionine + phosphatidylethanolamine dioctadec-11-enoyl <-> S-Adenosyl-homocysteine + Monomethylphosphatidylethanolamine in the cytosol. phosphatidylethanolamine methylation, encoded by smc00414.
- S-Adenosyl-L-methionine + Cobalt-precorrin 2 <-> H+ + S-Adenosyl-homocysteine + Cobalt-precorrin 3 in the cytosol. S-adenosyl-L-methionine:cobalt-factor-II C20-methyltransferase (EC 2.1.1.151), encoded by smc03191.
- S-Adenosyl-L-methionine + trans-Aconitate <-> S-Adenosyl-homocysteine + (E)-3-(Methoxycarbonyl)pent-2-enedioate in the cytosol. S-adenosyl-L-methionine:(E)-prop-1-ene-1,2,3-tricarboxylate (EC 2.1.1.144), encoded by smc00225.
- S-Adenosyl-L-methionine + Monomethylphosphatidylethanolamine <-> S-Adenosyl-homocysteine + Dimethylphosphatidylethanolamine in the cytosol. monomethylphosphatidylethanolamine methylation, encoded by smc00414.
- S-Adenosyl-L-methionine + Dimethylphosphatidylethanolamine <-> S-Adenosyl-homocysteine + Lecithin in the cytosol. dimethylphosphatidylethanolamine methylation, encoded by smc00414.
- ATP + 1,2-Diacyl-sn-glycerol dioctadec-11-enoyl <-> ADP + 1,2-dioctadec-11-enoyl-sn-glycerol 3-phosphate in the cytosol. diacylglycerol kinase (n-C18:1) (EC 2.7.1.107), encoded by smc04213.
- Glycerol-3-phosphate + Octadecenoyl-ACP -> ACP + 1-octadec-11-enoyl-sn-glycerol 3-phosphate in the cytosol. glycerol-3-phosphate acyltransferase (C18:1) (EC 2.3.1.15), encoded by smc01362 and smc01784.
- H2O + 1-octadec-11-enoyl-sn-glycerol 3-phosphate <-> H+ + octadecenoate + Glycerol-3-phosphate in the cytosol. Lysophospholipase L1 (2-acylglycerophosphotidate, n-C18:1) (periplasm) (EC 3.1.1.5), encoded by smc04041 or smc02818.
- Glycerol-3-phosphate + Palmitoyl-ACP -> ACP + 1-hexadecanoyl-sn-glycerol 3-phosphate in the cytosol. glycerol-3-phosphate acyltransferase (C16:0) (EC 2.3.1.15), encoded by smc01362 and smc01784.
- H2O + 1-hexadecanoyl-sn-glycerol 3-phosphate <-> H+ + Glycerol-3-phosphate + Palmitate in the cytosol. Lysophospholipase L1 (2-acylglycerophosphotidate, n-C16:0) (periplasm) (EC 3.1.1.5), encoded by smc04041 or smc02818.
- Glycerol-3-phosphate + CDP-1,2-dihexadecanoylglycerol <-> CMP + Phosphatidylglycerophosphate dihexadecanoyl in the cytosol. Phosphatidylglycerol synthase (n-C16:0) (EC 2.7.8.5), encoded by smc02159 or smc00601.
- H2O + Phosphatidylglycerophosphate dihexadecanoyl -> H+ + Phosphate + Phosphatidylglycerol dihexadecanoyl in the cytosol. phosphatidylglycerol phosphate phosphatase (n-C16:0) (EC 3.1.3.27), encoded by smc04406.
- Glycerol-3-phosphate + fa4coa -> CoA + 1-anteisopentadecanoyl-sn-glycerol 3-phosphate in the cytosol. anteisopentadecanoyl-glycerol-3-phosphate O-acyltransferase (EC 2.3.1.15), encoded by smc01362 and smc01784.
- fa4coa + 1-anteisopentadecanoyl-sn-glycerol 3-phosphate -> CoA + 1,2-dianteisopentadecanoyl-sn-glycerol 3-phosphate in the cytosol. anteisopentadecanoyl-1-acylglycerol-3-phosphate O-acyltransferase (EC 2.3.1.51), encoded by smc02158 or smc01116.
- ATP + 1,2-Dianteisopentadecanoyl-sn-glycerol <-> ADP + 1,2-dianteisopentadecanoyl-sn-glycerol 3-phosphate in the cytosol. anteisopentadecanoyl-Diacylglycerol kinase (EC 2.7.1.107), encoded by smc04213.
- CTP + 1,2-dianteisopentadecanoyl-sn-glycerol 3-phosphate <-> PPi + CDP-1,2-dianteisopentadecanoylglycerol in the cytosol. anteisopentadecanoyl-phosphatidate cytidylyltransferase (EC 2.7.7.41), encoded by smc02157 or smc02096.
- L-Serine + CDP-1,2-dianteisopentadecanoylglycerol -> H+ + CMP + Dianteisopentadecanoylphosphatidylserine in the cytosol. anteisopentadecanoyl-CDPdiacylglycerol-serine O-phosphatidyltransferase (EC 2.7.8.8), encoded by smc00552.
- 2 H+ + Dianteisopentadecanoylphosphatidylserine <-> CO2 + Dianteisopentadecanoylphosphatidylethanolamine in the cytosol. anteisopentadecanoyl-phosphatidylserine decarboxylase (EC 4.1.1.65), encoded by smc00551.
- Glycerol-3-phosphate + CDP-1,2-dianteisopentadecanoylglycerol <-> CMP + Dianteisopentadecanoylphosphatidylglycerophosphate in the cytosol. anteisopentadecanoyl-CDPdiacylglycerol:sn-glycerol-3-phosphate 3-phosphatidyltransferase (EC 2.7.8.5), encoded by smc02159 or smc00601.
- H2O + Dianteisopentadecanoylphosphatidylglycerophosphate -> H+ + Phosphate + Dianteisopentadecanoylphosphatidylglycerol in the cytosol. anteisopentadecanoyl-Phosphatidylglycerophosphate phosphohydrolase (EC 3.1.3.27), encoded by smc04406.
- Glycerol-3-phosphate + Octadecanoyl-ACP -> ACP + 1-octadecanoyl-sn-glycerol 3-phosphate in the cytosol. glycerol-3-phosphate acyltransferase (C18:0) (EC 2.3.1.15), encoded by smc01362 and smc01784.
- H2O + 1-octadecanoyl-sn-glycerol 3-phosphate <-> H+ + Glycerol-3-phosphate + ocdca in the cytosol. Lysophospholipase L1 (2-acylglycerophosphotidate, n-C18:0) (periplasm) (EC 3.1.1.5), encoded by smc04041 or smc02818.
- H2O + 2-dodecanoyl-sn-glycerol 3-phosphate <-> H+ + Glycerol-3-phosphate + ddca in the cytosol. Lysophospholipase L2 (2-acylglycerophosphotidate, n-C12:0) (EC 3.1.1.5), encoded by smc04041 or smc02818.
- H2O + 2-hexadec-9-enoyl-sn-glycerol 3-phosphate <-> H+ + hexadecenoate + Glycerol-3-phosphate in the cytosol. Lysophospholipase L2 (2-acylglycerophosphotidate, n-C16:1) (EC 3.1.1.5), encoded by smc04041 or smc02818.
- Glycerol-3-phosphate + fa11coa -> CoA + 1-isoheptadecanoyl-sn-glycerol 3-phosphate in the cytosol. isoheptadecanoyl-glycerol-3-phosphate O-acyltransferase (EC 2.3.1.15), encoded by smc01362 and smc01784.
- fa11coa + 1-isoheptadecanoyl-sn-glycerol 3-phosphate -> CoA + 1,2-diisoheptadecanoyl-sn-glycerol 3-phosphate in the cytosol. isoheptadecanoyl-1-acylglycerol-3-phosphate O-acyltransferase (EC 2.3.1.51), encoded by smc02158 or smc01116.
- ATP + 1,2-Diisoheptadecanoyl-sn-glycerol <-> ADP + 1,2-diisoheptadecanoyl-sn-glycerol 3-phosphate in the cytosol. isoheptadecanoyl-Diacylglycerol kinase (EC 2.7.1.107), encoded by smc04213.
- CTP + 1,2-diisoheptadecanoyl-sn-glycerol 3-phosphate <-> PPi + CDP-1,2-diisoheptadecanoylglycerol in the cytosol. isoheptadecanoyl-phosphatidate cytidylyltransferase (EC 2.7.7.41), encoded by smc02157 or smc02096.
- L-Serine + CDP-1,2-diisoheptadecanoylglycerol -> H+ + CMP + Diisoheptadecanoylphosphatidylserine in the cytosol. isoheptadecanoyl-CDPdiacylglycerol-serine O-phosphatidyltransferase (EC 2.7.8.8), encoded by smc00552.
- 2 H+ + Diisoheptadecanoylphosphatidylserine <-> CO2 + Diisoheptadecanoylphosphatidylethanolamine in the cytosol. isoheptadecanoyl-phosphatidylserine decarboxylase (EC 4.1.1.65), encoded by smc00551.
- Glycerol-3-phosphate + Menaquinone 8 -> Glycerone-phosphate + Menaquinol 8 in the cytosol. glycerol-3-phosphate dehydrogenase (menaquinone-8) (EC 1.1.99.5), encoded by smc02520.
- H2O + Glycerone-phosphate -> H+ + Phosphate + Glycerone in the cytosol. Glycerone phosphate phosphohydrolase (alkaline optimum) (EC 3.1.3.1, 3.1.3.2), encoded by smc01907 or smc03108.
- 3-keto-erythronate-4-phosphate <-> CO2 + Glycerone-phosphate in the cytosol. 3-keto-erythronate-4-phosphate decarboxylase, encoded by unknown gene.
- Glycerol-3-phosphate + CDP-1,2-ditetradec-7-enoylglycerol <-> CMP + Phosphatidylglycerophosphate ditetradec-7-enoyl in the cytosol. Phosphatidylglycerol synthase (n-C14:1) (EC 2.7.8.5), encoded by smc02159 or smc00601.
- H2O + Phosphatidylglycerophosphate ditetradec-7-enoyl -> H+ + Phosphate + Phosphatidylglycerol ditetradec-7-enoyl in the cytosol. phosphatidylglycerol phosphate phosphatase (n-C14:1) (EC 3.1.3.27), encoded by smc04406.
- Glycerol-3-phosphate + CDP-1,2-dioctadecanoylglycerol <-> CMP + Phosphatidylglycerophosphate dioctadecanoyl in the cytosol. Phosphatidylglycerol synthase (n-C18:0) (EC 2.7.8.5), encoded by smc02159 or smc00601.
- H2O + Phosphatidylglycerophosphate dioctadecanoyl -> H+ + Phosphate + Phosphatidylglycerol dioctadecanoyl in the cytosol. phosphatidylglycerol phosphate phosphatase (n-C18:0) (EC 3.1.3.27), encoded by smc04406.
- Glycerol-3-phosphate + Myristoyl-ACP -> ACP + 1-tetradecanoyl-sn-glycerol 3-phosphate in the cytosol. glycerol-3-phosphate acyltransferase (C14:0) (EC 2.3.1.15), encoded by smc01362 and smc01784.
- H2O + 1-tetradecanoyl-sn-glycerol 3-phosphate <-> H+ + Glycerol-3-phosphate + Myristic acid in the cytosol. Lysophospholipase L1 (2-acylglycerophosphotidate, n-C14:0) (periplasm) (EC 3.1.1.5), encoded by smc04041 or smc02818.
- H2O + 2-tetradecanoyl-sn-glycerol 3-phosphate <-> H+ + Glycerol-3-phosphate + Myristic acid in the cytosol. Lysophospholipase L2 (2-acylglycerophosphotidate, n-C14:0) (EC 3.1.1.5), encoded by smc04041 or smc02818.
- Glycerol-3-phosphate + CDP-1,2-diisohexadecanoylglycerol <-> CMP + Diisohexadecanoylphosphatidylglycerophosphate in the cytosol. isohexadecanoyl-CDPdiacylglycerol:sn-glycerol-3-phosphate 3-phosphatidyltransferase (EC 2.7.8.5), encoded by smc02159 or smc00601.
- H2O + Diisohexadecanoylphosphatidylglycerophosphate -> H+ + Phosphate + Diisohexadecanoylphosphatidylglycerol in the cytosol. isohexadecanoyl-Phosphatidylglycerophosphate phosphohydrolase (EC 3.1.3.27), encoded by smc04406.
- Glycerol-3-phosphate + fa3coa -> CoA + 1-isopentadecanoyl-sn-glycerol 3-phosphate in the cytosol. isopentadecanoyl-glycerol-3-phosphate O-acyltransferase (EC 2.3.1.15), encoded by smc01362 and smc01784.
- fa3coa + 1-isopentadecanoyl-sn-glycerol 3-phosphate -> CoA + 1,2-diisopentadecanoyl-sn-glycerol 3-phosphate in the cytosol. isopentadecanoyl-1-acylglycerol-3-phosphate O-acyltransferase (EC 2.3.1.51), encoded by smc02158 or smc01116.
- ATP + 1,2-Diisopentadecanoyl-sn-glycerol <-> ADP + 1,2-diisopentadecanoyl-sn-glycerol 3-phosphate in the cytosol. isopentadecanoyl-Diacylglycerol kinase (EC 2.7.1.107), encoded by smc04213.
- CTP + 1,2-diisopentadecanoyl-sn-glycerol 3-phosphate <-> PPi + CDP-1,2-diisopentadecanoylglycerol in the cytosol. isopentadecanoyl-phosphatidate cytidylyltransferase (EC 2.7.7.41), encoded by smc02157 or smc02096.
- L-Serine + CDP-1,2-diisopentadecanoylglycerol -> H+ + CMP + Diisopentadecanoylphosphatidylserine in the cytosol. isopentadecanoyl-CDPdiacylglycerol-serine O-phosphatidyltransferase (EC 2.7.8.8), encoded by smc00552.
- 2 H+ + Diisopentadecanoylphosphatidylserine <-> CO2 + Diisopentadecanoylphosphatidylethanolamine in the cytosol. isopentadecanoyl-phosphatidylserine decarboxylase (EC 4.1.1.65), encoded by smc00551.
- Glycerol-3-phosphate + CDP-1,2-diisopentadecanoylglycerol <-> CMP + Diisopentadecanoylphosphatidylglycerophosphate in the cytosol. isopentadecanoyl-CDPdiacylglycerol:sn-glycerol-3-phosphate 3-phosphatidyltransferase (EC 2.7.8.5), encoded by smc02159 or smc00601.
- H2O + Diisopentadecanoylphosphatidylglycerophosphate -> H+ + Phosphate + Diisopentadecanoylphosphatidylglycerol in the cytosol. isopentadecanoyl-Phosphatidylglycerophosphate phosphohydrolase (EC 3.1.3.27), encoded by smc04406.
- Glycerol-3-phosphate + CDP-1,2-didodecanoylglycerol <-> CMP + Phosphatidylglycerophosphate didodecanoyl in the cytosol. Phosphatidylglycerol synthase (n-C12:0) (EC 2.7.8.5), encoded by smc02159 or smc00601.
- H2O + Phosphatidylglycerophosphate didodecanoyl -> H+ + Phosphate + Phosphatidylglycerol didodecanoyl in the cytosol. phosphatidylglycerol phosphate phosphatase (n-C14:0) (EC 3.1.3.27), encoded by smc04406.
- Glycerol-3-phosphate + CDP-1,2-diisotetradecanoylglycerol <-> CMP + Diisotetradecanoylphosphatidylglycerophosphate in the cytosol. isotetradecanoyl-CDPdiacylglycerol:sn-glycerol-3-phosphate 3-phosphatidyltransferase (EC 2.7.8.5), encoded by smc02159 or smc00601.
- H2O + Diisotetradecanoylphosphatidylglycerophosphate -> H+ + Phosphate + Diisotetradecanoylphosphatidylglycerol in the cytosol. isotetradecanoyl-Phosphatidylglycerophosphate phosphohydrolase (EC 3.1.3.27), encoded by smc04406.
- H2O + 1-dodecanoyl-sn-glycerol 3-phosphate <-> H+ + Glycerol-3-phosphate + ddca in the cytosol. Lysophospholipase L1 (2-acylglycerophosphotidate, n-C12:0) (periplasm) (EC 3.1.1.5), encoded by smc04041 or smc02818.
- Glycerol-3-phosphate + fa6coa -> CoA + 1-isohexadecanoyl-sn-glycerol 3-phosphate in the cytosol. isohexadecanoyl-glycerol-3-phosphate O-acyltransferase (EC 2.3.1.15), encoded by smc01362 and smc01784.
- 1-isohexadecanoyl-sn-glycerol 3-phosphate + fa6coa -> CoA + 1,2-diisohexadecanoyl-sn-glycerol 3-phosphate in the cytosol. isohexadecanoyl-1-acylglycerol-3-phosphate O-acyltransferase (EC 2.3.1.51), encoded by smc02158 or smc01116.
- 1,2-diisohexadecanoyl-sn-glycerol 3-phosphate + CTP <-> PPi + CDP-1,2-diisohexadecanoylglycerol in the cytosol. isohexadecanoyl-phosphatidate cytidylyltransferase (EC 2.7.7.41), encoded by smc02157 or smc02096.
- L-Serine + CDP-1,2-diisohexadecanoylglycerol -> H+ + CMP + Diisohexadecanoylphosphatidylserine in the cytosol. isohexadecanoyl-CDPdiacylglycerol-serine O-phosphatidyltransferase (EC 2.7.8.8), encoded by smc00552.
- 2 H+ + Diisohexadecanoylphosphatidylserine <-> CO2 + Diisohexadecanoylphosphatidylethanolamine in the cytosol. isohexadecanoyl-phosphatidylserine decarboxylase (EC 4.1.1.65), encoded by smc00551.
- ATP + 1,2-Diisohexadecanoyl-sn-glycerol <-> ADP + 1,2-diisohexadecanoyl-sn-glycerol 3-phosphate in the cytosol. isohexadecanoyl-Diacylglycerol kinase (EC 2.7.1.107), encoded by smc04213.
- H2O + 2-hexadecanoyl-sn-glycerol 3-phosphate <-> H+ + Glycerol-3-phosphate + Palmitate in the cytosol. Lysophospholipase L2 (2-acylglycerophosphotidate, n-C16:0) (EC 3.1.1.5), encoded by smc04041 or smc02818.
- Glycerol-3-phosphate + Dodecanoyl-ACP -> ACP + 1-dodecanoyl-sn-glycerol 3-phosphate in the cytosol. glycerol-3-phosphate acyltransferase (C12:0) (EC 2.3.1.15), encoded by smc01362 and smc01784.
- Dodecanoyl-ACP + 1-dodecanoyl-sn-glycerol 3-phosphate -> ACP + 1,2-didodecanoyl-sn-glycerol 3-phosphate in the cytosol. 1-tetradecanoyl-sn-glycerol 3-phosphate O-acyltransferase (n-C12:0) (EC 2.3.1.51), encoded by smc02158 or smc01116.
- ATP + 1,2-Diacyl-sn-glycerol didodecanoyl <-> ADP + 1,2-didodecanoyl-sn-glycerol 3-phosphate in the cytosol. diacylglycerol kinase (n-C12:0) (EC 2.7.1.107), encoded by smc04213.
- CTP + 1,2-didodecanoyl-sn-glycerol 3-phosphate <-> PPi + CDP-1,2-didodecanoylglycerol in the cytosol. CDP-diacylglycerol synthetase (n-C12:0) (EC 2.7.7.41), encoded by smc02157 or smc02096.
- L-Serine + CDP-1,2-didodecanoylglycerol -> H+ + CMP + phosphatidylserine didodecanoyl in the cytosol. Phosphatidylserine syntase (n-C12:0) (EC 2.7.8.8), encoded by smc00552.
- 2 H+ + phosphatidylserine didodecanoyl <-> CO2 + phosphatidylethanolamine didodecanoyl in the cytosol. Phosphatidylserine decarboxylase (n-C12:0) (EC 4.1.1.65), encoded by smc00551.
- Glycerol-3-phosphate + CDP-1,2-dihexadec-9-enoylglycerol <-> CMP + Phosphatidylglycerophosphate dihexadec-9-enoyl in the cytosol. Phosphatidylglycerol synthase (n-C16:1) (EC 2.7.8.5), encoded by smc02159 or smc00601.
- H2O + Phosphatidylglycerophosphate dihexadec-9-enoyl -> H+ + Phosphate + Phosphatidylglycerol dihexadec-9-enoyl in the cytosol. phosphatidylglycerol phosphate phosphatase (n-C16:1) (EC 3.1.3.27), encoded by smc04406.
- Glycerol-3-phosphate + Palmitoyl-CoA -> CoA + 1-hexadecanoyl-sn-glycerol 3-phosphate in the cytosol. palmitoyl-glycerol-3-phosphate O-acyltransferase (EC 2.3.1.15), encoded by smc01362 and smc01784.
- 1-hexadecanoyl-sn-glycerol 3-phosphate + Palmitoyl-CoA -> CoA + 1,2-dihexadecanoyl-sn-glycerol 3-phosphate in the cytosol. palmitoyl-1-acylglycerol-3-phosphate O-acyltransferase (EC 2.3.1.51), encoded by smc02158 or smc01116.
- ATP + 1,2-Diacyl-sn-glycerol dihexadecanoyl <-> ADP + 1,2-dihexadecanoyl-sn-glycerol 3-phosphate in the cytosol. diacylglycerol kinase (n-C16:0) (EC 2.7.1.107), encoded by smc04213.
- 1,2-dihexadecanoyl-sn-glycerol 3-phosphate + CTP <-> PPi + CDP-1,2-dihexadecanoylglycerol in the cytosol. CDP-diacylglycerol synthetase (n-C16:0) (EC 2.7.7.41), encoded by smc02157 or smc02096.
- L-Serine + CDP-1,2-dihexadecanoylglycerol -> H+ + CMP + phosphatidylserine dihexadecanoyl in the cytosol. Phosphatidylserine syntase (n-C16:0) (EC 2.7.8.8), encoded by smc00552.
- 2 H+ + phosphatidylserine dihexadecanoyl <-> CO2 + phosphatidylethanolamine dihexadecanoyl in the cytosol. Phosphatidylserine decarboxylase (n-C16:0) (EC 4.1.1.65), encoded by smc00551.
- 1-hexadecanoyl-sn-glycerol 3-phosphate + Palmitoyl-ACP -> ACP + 1,2-dihexadecanoyl-sn-glycerol 3-phosphate in the cytosol. 1-hexadecanoyl-sn-glycerol 3-phosphate O-acyltransferase (n-C16:0) (EC 2.3.1.51), encoded by smc02158 or smc01116.
- Glycerol-3-phosphate + fa1coa -> CoA + 1-isotetradecanoyl-sn-glycerol 3-phosphate in the cytosol. isotetradecanoyl-glycerol-3-phosphate O-acyltransferase (EC 2.3.1.15), encoded by smc01362 and smc01784.
- fa1coa + 1-isotetradecanoyl-sn-glycerol 3-phosphate -> CoA + 1,2-diisotetradecanoyl-sn-glycerol 3-phosphate in the cytosol. isotetradecanoyl-1-acylglycerol-3-phosphate O-acyltransferase (EC 2.3.1.51), encoded by smc02158 or smc01116.